Glycine, serine, alanine, and threonine metabolism in Cutibacterium acnes PRP 38
Subsystem of AGORA2 Cutibacterium acnes PRP 38, a genome-scale metabolic model of Cutibacterium acnes PRP 38, version 2.01. It holds 17 reactions and 25 genes.

1. aspartate kinase, irreversible
   L-aspartate + ATP => 4-Phospho-L-aspartate + ADP  (cytosol)
   Genes: 1136877.3.488.peg

2. aspartate-semialdehyde dehydrogenase, EC 1.2.1.11
   L-Aspartate 4-semialdehyde + NADP+ + phosphate <=> 4-Phospho-L-aspartate + H+ + NADPH  (cytosol)
   Genes: 1136877.3.1053_2.peg
   MetaNetX MNXR832

3. choline dehydrogenase, EC 1.1.1.-, 1.1.1.1
   Choline + NAD+ => betaine aldehyde + H+ + NADH  (cytosol)
   Genes: WP_002523864.1 or TICEST70_RS05080 or WP_002523156.1 or TICEST70_RS02720 or TICEST70_RS07400 or TICEST70_RS08970
   Rhea 33054; KEGG R08557; MetaNetX MNXR96697

4. homoserine dehydrogenase (NADH), EC 1.1.1.3
   L-homoserine + NAD+ <=> L-Aspartate 4-semialdehyde + H+ + NADH  (cytosol)
   Genes: 1136877.3.2009.peg
   MetaNetX MNXR3044

5. homoserine dehydrogenase (NADPH), EC 1.1.1.3
   L-homoserine + NADP+ <=> L-Aspartate 4-semialdehyde + H+ + NADPH  (cytosol)
   Genes: 1136877.3.2009.peg
   MetaNetX MNXR3045

6. homoserine kinase, EC 2.7.1.39
   ATP + L-homoserine => ADP + H+ + O-phosphonato-L-homoserine(2-)  (cytosol)
   Genes: 1136877.3.2007_6.peg
   Rhea 13988; KEGG R01771; MetaNetX MNXR100737

7. Threonine Synthase, EC 4.2.3.1
   H2O + O-phosphonato-L-homoserine(2-) => phosphate + L-threonine  (cytosol)
   Genes: 1136877.3.2008.peg
   KEGG R01466; MetaNetX MNXR104846

8. L-threonine dehydrogenase, EC 1.1.1.103
   NAD+ + L-threonine => L-2-amino-3-oxobutanoic acid + H+ + NADH  (cytosol)
   Genes: 1136877.3.1130.peg
   MetaNetX MNXR69968

9. glycine C-acetyltransferase, EC 2.3.1.29
   Acetyl-CoA + Glycine <=> L-2-amino-3-oxobutanoic acid + CoA  (cytosol)
   Genes: 1136877.3.1131_4.peg
   MetaNetX MNXR69171

10. O-carbamoyl-L-serine ammonia-lyase (decarboxylating; pyruvate-forming)
   H2O + H+ + O-Carbamoyl-L-serine <=> CO2 + 2 Ammonium + Pyruvate  (cytosol)
   Genes: WP_002550609.1

11. 3-Phospho-D-glycerateNAD+ 2-oxidoreductase, EC 1.1.1.95
   3-Phospho-D-glycerate + NAD+ <=> 3-phosphonatooxypyruvate(3-) + H+ + NADH  (cytosol)
   Genes: 1136877.3.2024.peg
   MetaNetX MNXR4184

12. Phosphoserine Transaminase, EC 2.6.1.52
   3-phosphonatooxypyruvate(3-) + L-glutamate => 2-Oxoglutarate + O-Phospho-L-serine  (cytosol)
   Genes: 1136877.3.1213_2.peg
   Rhea 14332; KEGG R04173; MetaNetX MNXR103225

13. Phosphoserine Phosphatase (L-Serine), EC 3.1.3.3
   H2O + O-Phospho-L-serine => phosphate + L-serine  (cytosol)
   Genes: 1136877.3.399_4.peg
   Rhea 21211; KEGG R00582; MetaNetX MNXR103260

14. Glycine Hydroxymethyltransferase, Reversible, EC 2.1.2.1
   L-serine + 5,6,7,8-Tetrahydrofolate <=> Glycine + H2O + 5,10-Methylenetetrahydrofolate  (cytosol)
   Genes: 1136877.3.1102.peg
   Rhea 15484; KEGG R00945; MetaNetX MNXR100142

15. glycine-cleavage complex, EC 1.4.4.2
   Glycine + H+ + Lipoylprotein => S-Aminomethyldihydrolipoylprotein + CO2  (cytosol)
   Genes: TICEST70_RS04135
   MetaNetX MNXR55549

16. glycine cleavage complex, EC 2.1.2.10
   S-Aminomethyldihydrolipoylprotein + 5,6,7,8-Tetrahydrofolate => Dihydrolipolprotein + 5,10-Methylenetetrahydrofolate + Ammonium  (cytosol)
   Genes: (TICEST70_RS04125 and (TICEST70_RS02675 or TICEST70_RS04130)) or (WP_002515979.1 or TICEST70_RS10270)
   MetaNetX MNXR82977

17. glycine-cleavage complex, EC 1.8.1.4
   Dihydrolipolprotein + NAD+ => H+ + Lipoylprotein + NADH  (cytosol)
   Genes: TICEST70_RS10410 or (TICEST70_RS04135 and (TICEST70_RS04130 or TICEST70_RS02675)) or (unknown gene and (TICEST70_RS02675 or TICEST70_RS04130) and unknown gene)
   MetaNetX MNXR2572